Lysine metabolism in Streptococcus agalactiae FSL S3 268
Subsystem of AGORA2 Streptococcus agalactiae FSL S3 268, a genome-scale metabolic model of Streptococcus agalactiae FSL S3 268, version 2.01. It holds 5 reactions and 4 genes.

reaction | equation | compartment | EC | gene rule | PMID
ACCOALYS2: Lysine biosynthesis AAA pathway 2/AcetylCoA to Lysine | N2-Acetyl-L-aminoadipyl-delta-phosphate + Nicotinamide adenine dinucleotide phosphate - reduced => N2-Acetyl-L-aminoadipate semialdehyde + Nicotinamide adenine dinucleotide phosphate + hydrogenphosphate | cytosol | - | WP_000542443.1 or SAG0044_RS118100 | -
CELYSOR: N2-(D-1-carboxylethyl)-L-lysine:NADP+ oxidoreductase (L-lysine-forming) | Water + Lysopine + Nicotinamide adenine dinucleotide phosphate <=> proton + L-lysine + Nicotinamide adenine dinucleotide phosphate - reduced + Pyruvate | cytosol | - | SAG0044_RS115220 or WP_001881026.1 | -
DHDPS: dihydrodipicolinate synthase | L-Aspartate 4-semialdehyde + Pyruvate => 2,3-Dihydrodipicolinate + 2 Water + proton | cytosol | 4.3.3.7 | - | -
DHDPRy: dihydrodipicolinate reductase (NADPH) | 2,3-Dihydrodipicolinate + proton + Nicotinamide adenine dinucleotide phosphate - reduced => Nicotinamide adenine dinucleotide phosphate + 2,3,4,5-Tetrahydrodipicolinate | cytosol | 1.3.1.26 | - | -
L2A6OD2s: 2,3,4,5-Tetrahydrodipicolinate conversion to L-2-Amino-6-oxopimelate (spontaneous) | Water + proton + 2,3,4,5-Tetrahydrodipicolinate => L-2-Amino-6-oxopimelate | cytosol | - | - | -